One subsystem of Path2Models BMID000000141322, a genome-scale metabolic model of Rickettsia australis (strain Cutlack): 9 reactions and 5 genes.
The model assigns no subsystems; reactions are grouped by the KEGG pathway of their KEGG reaction, so a group may be only a fragment of its pathway. Arrows are two-way because the pipeline did not curate directions.

reaction | equation | compartment | EC | gene rule | PMID
5,10-methylenetetrahydrofolate,NADPH:dUMP C-methyltransferase | H(+) + (6R)-5,10-methylenetetrahydrofolate + dUMP + NADPH <-> dTMP + NADP(+) + (6S)-5,6,7,8-tetrahydrofolate | intracellular | 2.1.1.148 | MC5_05880 | -
5,10-methylenetetrahydrofolate:NADP+ oxidoreductase | (6R)-5,10-methylenetetrahydrofolate + NADP(+) <-> (6R)-5,10-methenyltetrahydrofolate + NADPH | intracellular | 1.5.1.5 | MC5_04655 | -
5,10-Methenyltetrahydrofolate 5-hydrolase (decyclizing) | H2O + (6R)-5,10-methenyltetrahydrofolate <-> H(+) + 10-formyltetrahydrofolate(2-) | intracellular | 3.5.4.9, 6.3.4.3 | MC5_04655 | -
10-Formyltetrahydrofolate:L-methionyl-tRNA N-formyltransferase | (6S)-5,6,7,8-tetrahydrofolate + N-formylmethionyl-tRNA(fMet) <-> 10-formyltetrahydrofolate(2-) + Met-tRNA(Met) | intracellular | 2.1.2.9 | MC5_06590 | -
5-Formyltetrahydrofolate cyclo-ligase (ADP-forming) | H(+) + ATP + 5-Formyltetrahydrofolate <-> H(+) + (6R)-5,10-methenyltetrahydrofolate + ADP + phosphate | intracellular | 6.3.3.2 | MC5_04180 | -
5,10-methylenetetrahydrofolate:NAD+ oxidoreductase | (6R)-5,10-methylenetetrahydrofolate + NAD(+) <-> NADH(2-) + (6R)-5,10-methenyltetrahydrofolate | intracellular | 1.5.1.15, 1.5.1.5 | MC5_04655 | -
5,10-Methylenetetrahydrofolate:glycine hydroxymethyltransferase | (6R)-5,10-methylenetetrahydrofolate + H2O + glycine <-> L-serine + (6S)-5,6,7,8-tetrahydrofolate | intracellular | 2.1.2.1 | MC5_02085 | -
5,10-Methylenetetrahydrofolate:D-alanine 2-hydroxymethyltransferase | D-alanine zwitterion + (6R)-5,10-methylenetetrahydrofolate + H2O <-> 2-methylserine zwitterion + (6S)-5,6,7,8-tetrahydrofolate | intracellular | 2.1.2.7 | MC5_02085 | -
S-aminomethyldihydrolipoylprotein:(6S)-tetrahydrofolate aminomethyltransferase (ammonia-forming) | NH4(+) + dihydrolipoylprotein + (6R)-5,10-methylenetetrahydrofolate <-> (6S)-5,6,7,8-tetrahydrofolate + S(8)-aminomethyldihydrolipoylprotein | intracellular | 2.1.2.10 | MC5_02085 | -

Subsystem: One carbon pool by folate